Cardiolipin Biosynthesis CL(i-13:0/17:0/a-17:0/20:0) (SMP0224938)

Organism: Homo sapiens
Category: Metabolite Pathway / Metabolic

Description
Cardiolipin (CL) is an important component of the inner mitochondrial membrane where it constitutes about 20% of the total lipid composition. It is essential for the optimal function of numerous enzymes that are involved in mitochondrial energy metabolism (Wikipedia). Cardiolipin biosynthesis occurs mainly in the mitochondria, but there also exists an alternative synthesis route for CDP-diacylglycerol that takes place in the endoplasmic reticulum. This second route may supplement this pathway. All membrane-localized enzymes are coloured dark green in the image. First, dihydroxyacetone phosphate (or glycerone phosphate) from glycolysis is used by the cytosolic enzyme glycerol-3-phosphate dehydrogenase [NAD(+)] to synthesize sn-glycerol 3-phosphate. Second, the mitochondrial outer membrane enzyme glycerol-3-phosphate acyltransferase esterifies an acyl-group to the sn-1 position of sn-glycerol 3-phosphate to form 1-acyl-sn-glycerol 3-phosphate (lysophosphatidic acid or LPA). Third, the enzyme 1-acyl-sn-glycerol-3-phosphate acyltransferase converts LPA into phosphatidic acid (PA or 1,2-diacyl-sn-glycerol 3-phosphate) by esterifying an acyl-group to the sn-2 position of the glycerol backbone. PA is then transferred to the inner mitochondrial membrane to continue cardiolipin synthesis. Fourth, magnesium-dependent phosphatidate cytidylyltransferase catalyzes the conversion of PA into CDP-diacylglycerol. Fifth, CDP-diacylglycerol--glycerol-3-phosphate 3-phosphatidyltransferase synthesizes phosphatidylglycerophosphate (PGP). Sixth, phosphatidylglycerophosphatase and protein-tyrosine phosphatase dephosphorylates PGP to form phosphatidylglycerol (PG). Last, cardiolipin synthase catalyzes the synthesis of cardiolipin by transferring a phosphatidyl group from a second CDP-diacylglycerol to PG. It requires a divalent metal cation cofactor.

References
PMID 16678169, PMID 21173190, PMID 22409430, PMID 16460752, PMID 24549054, PMID 7772607, PMID 14702039, PMID 17974005